myb71 (jotech/gapseq): methylglyoxal degradation III
Organism: an organism or community that the file does not name
27 reactions and 8 genes.

- NAD + Glycerol ⇌ H+ + NADH + D-Glyceraldehyde in the cytosol. Glycerol:NAD+ oxidoreductase (EC 1.1.1.1), encoded by MYb71_1_142 or MYb71_1_1519 or MYb71_1_210 or MYb71_1_2144 or MYb71_2_1725 or MYb71_2_1805 or MYb71_3_164. KEGG R01036; MetaNetX MNXR95709.
- NADP + Glycerol ⇌ H+ + NADPH + D-Glyceraldehyde in the cytosol. Glycerol:NADP+ oxidoreductase (EC 1.1.1.21), encoded by MYb71_1_1519 or MYb71_1_2144 or MYb71_2_1213 or MYb71_2_1725 or MYb71_2_1805 or MYb71_3_164. KEGG R01041; MetaNetX MNXR95711.
- NADP + Xylitol ⇌ H+ + NADPH + Xylose in the cytosol. Xylitol:NADP+ oxidoreductase (EC 1.1.1.21), encoded by MYb71_1_1519 or MYb71_1_2144 or MYb71_2_1725 or MYb71_2_1805 or MYb71_3_164. KEGG R01431; MetaNetX MNXR105261.
- NAD + L-Lyxitol ⇌ H+ + NADH + L-Arabinose in the cytosol. L-Arabitol:NAD+ 1-oxidoreductase (EC 1.1.1.21), encoded by MYb71_1_1519 or MYb71_1_2144 or MYb71_2_1725 or MYb71_2_1805 or MYb71_3_164. KEGG R01758; MetaNetX MNXR107157.
- NADP + L-Lyxitol ⇌ H+ + NADPH + L-Arabinose in the cytosol. L-Arabitol:NADP+ 1-oxidoreductase (EC 1.1.1.21), encoded by MYb71_1_1519 or MYb71_1_2144 or MYb71_2_1725 or MYb71_2_1805 or MYb71_3_164. KEGG R01759; MetaNetX MNXR107158.
- NADP + Sorbitol ⇌ H+ + NADPH + D-Glucose in the cytosol. D-Glucitol:NADP+ 1-oxidoreductase (EC 1.1.1.21), encoded by MYb71_1_1519 or MYb71_1_2144 or MYb71_2_1725 or MYb71_2_1805 or MYb71_3_164.
- NADP + 1,2-Propanediol ⇌ H+ + NADPH + Lactaldehyde in the cytosol. Propane-1,2-diol:NAD+ 1-oxidoreductase (EC 1.1.1.21), encoded by MYb71_1_1519 or MYb71_1_2144 or MYb71_2_1213 or MYb71_2_1725 or MYb71_2_1805 or MYb71_3_164. KEGG R02259, R02577; MetaNetX MNXR107414.
- NAD + Lactaldehyde ⇌ H+ + NADH + 2-Oxopropanal in the cytosol. Lactaldehyde:NAD+ 1-oxidoreductase (EC 1.1.1.21), encoded by MYb71_1_1519 or MYb71_1_2144 or MYb71_2_1725 or MYb71_2_1805 or MYb71_3_164. KEGG R02531, R10715; MetaNetX MNXR95715.
- NAD + D-Lactaldehyde ⇌ H+ + NADH + 2-Oxopropanal in the cytosol. (R)-Lactaldehyde:NAD+ oxidoreductase (EC 1.1.1.21), encoded by MYb71_1_1519 or MYb71_1_2144 or MYb71_2_1725 or MYb71_2_1805 or MYb71_3_164. KEGG R02527; MetaNetX MNXR101008.
- H+ + NADPH + 2-Oxopropanal ⇌ NADP + Acetol in the cytosol. aldose reductase (methylglyoxal) (EC 1.1.1.21), encoded by MYb71_1_1519 or MYb71_1_2144 or MYb71_2_1725 or MYb71_2_1805 or MYb71_3_164. KEGG R02528; MetaNetX MNXR95788.
- NAD + L-Lactaldehyde ⇌ H+ + NADH + 2-Oxopropanal in the cytosol. Lactaldehyde:NAD+ 1-oxidoreductase (EC 1.1.1.21), encoded by MYb71_1_1519 or MYb71_1_2144 or MYb71_2_1725 or MYb71_2_1805 or MYb71_3_164.
- NAD + Alditol ⇌ H+ + NADH + Aldose in the cytosol. Alditol:NAD+ 1-oxidoreductase (EC 1.1.1.21), encoded by MYb71_1_1519 or MYb71_1_2144 or MYb71_2_1725 or MYb71_2_1805 or MYb71_3_164. KEGG R02819; MetaNetX MNXR107749.
- NADP + Alditol ⇌ H+ + NADPH + Aldose in the cytosol. Alditol:NADP+ 1-oxidoreductase (EC 1.1.1.21), encoded by MYb71_1_1519 or MYb71_1_2144 or MYb71_2_1725 or MYb71_2_1805 or MYb71_3_164. KEGG R02820; MetaNetX MNXR107750.
- H+ + NADH + Galactose ⇌ NAD + Dulcose in the cytosol. galactitol:NAD+ 1-oxidoreductase (EC 1.1.1.21), encoded by MYb71_1_1519 or MYb71_1_2144 or MYb71_2_1725 or MYb71_2_1805 or MYb71_3_164. KEGG R01093; MetaNetX MNXR106821.
- H+ + NADPH + Galactose ⇌ NADP + Dulcose in the cytosol. galactitol:NADP+ 1-oxidoreductase (EC 1.1.1.21), encoded by MYb71_1_1519 or MYb71_1_2144 or MYb71_2_1725 or MYb71_2_1805 or MYb71_3_164. KEGG R01095; MetaNetX MNXR100003.
- H+ + NADH + beta D-Galactose ⇌ NAD + Dulcose in the cytosol. galactitol:NAD+ 1-oxidoreductase (EC 1.1.1.21), encoded by MYb71_1_1519 or MYb71_1_2144 or MYb71_2_1725 or MYb71_2_1805 or MYb71_3_164.
- H+ + NADH + alpha-D-Galactose ⇌ NAD + Dulcose in the cytosol. galactitol:NAD+ 1-oxidoreductase (EC 1.1.1.21), encoded by MYb71_1_1519 or MYb71_1_2144 or MYb71_2_1725 or MYb71_2_1805 or MYb71_3_164.
- H+ + NADPH + beta D-Galactose ⇌ NADP + Dulcose in the cytosol. galactitol:NADP+ 1-oxidoreductase (EC 1.1.1.21), encoded by MYb71_1_1519 or MYb71_1_2144 or MYb71_2_1725 or MYb71_2_1805 or MYb71_3_164.
- H+ + NADPH + alpha-D-Galactose ⇌ NADP + Dulcose in the cytosol. galactitol:NADP+ 1-oxidoreductase (EC 1.1.1.21), encoded by MYb71_1_1519 or MYb71_1_2144 or MYb71_2_1725 or MYb71_2_1805 or MYb71_3_164.
- NADP + Xylitol ⇌ H+ + NADPH + alpha-D-Xylose in the cytosol. xylitol:NADP+ oxidoreductase (EC 1.1.1.21), encoded by MYb71_1_1519 or MYb71_1_2144 or MYb71_2_1725 or MYb71_2_1805 or MYb71_3_164.
- NADP + Xylitol ⇌ H+ + NADPH + beta-D-Xylose in the cytosol. xylitol:NADP+ oxidoreductase (EC 1.1.1.21), encoded by MYb71_1_1519 or MYb71_1_2144 or MYb71_2_1725 or MYb71_2_1805 or MYb71_3_164.
- NAD + L-Lyxitol ⇌ H+ + NADH + beta-L-Arabinose in the cytosol. L-Arabitol:NAD+ 1-oxidoreductase (EC 1.1.1.21), encoded by MYb71_1_1519 or MYb71_1_2144 or MYb71_2_1725 or MYb71_2_1805 or MYb71_3_164.
- NADP + L-Lyxitol ⇌ H+ + NADPH + beta-L-Arabinose in the cytosol. L-Arabitol:NADP+ 1-oxidoreductase (EC 1.1.1.21), encoded by MYb71_1_1519 or MYb71_1_2144 or MYb71_2_1725 or MYb71_2_1805 or MYb71_3_164.
- NAD + L-Lyxitol ⇌ H+ + NADH + alpha-L-Arabinose in the cytosol. L-Arabitol:NAD+ 1-oxidoreductase (EC 1.1.1.21), encoded by MYb71_1_1519 or MYb71_1_2144 or MYb71_2_1725 or MYb71_2_1805 or MYb71_3_164.
- NADP + L-Lyxitol ⇌ H+ + NADPH + alpha-L-Arabinose in the cytosol. L-Arabitol:NADP+ 1-oxidoreductase (EC 1.1.1.21), encoded by MYb71_1_1519 or MYb71_1_2144 or MYb71_2_1725 or MYb71_2_1805 or MYb71_3_164.
- NADP + (2S)-propane-1,2-diol ⇌ H+ + NADPH + L-Lactaldehyde in the cytosol. Propane-1,2-diol:NAD+ 1-oxidoreductase (EC 1.1.1.21), encoded by MYb71_1_1519 or MYb71_1_2144 or MYb71_2_1213 or MYb71_2_1725 or MYb71_2_1805 or MYb71_3_164.
- NADP + (R)-1,2-Propanediol ⇌ H+ + NADPH + D-Lactaldehyde in the cytosol. Propane-1,2-diol:NAD+ 1-oxidoreductase (EC 1.1.1.21), encoded by MYb71_1_1519 or MYb71_1_2144 or MYb71_2_1725 or MYb71_2_1805 or MYb71_3_164.

Genes: MYb71_1_142, MYb71_1_1519, MYb71_1_210, MYb71_1_2144, MYb71_2_1725, MYb71_2_1805, MYb71_3_164, MYb71_2_1213